# Cardiolipin Biosynthesis CL(10:0/15:0/17:0/i-17:0) (SMP0177863)

Organism: Homo sapiens
Category: Metabolic

## Summary
Cardiolipin (CL) is an important component of the inner mitochondrial membrane where it constitutes about 20% of the total lipid composition. It is essential for the optimal function of numerous enzymes that are involved in mitochondrial energy metabolism (Wikipedia). Cardiolipin biosynthesis occurs mainly in the mitochondria, but there also exists an alternative synthesis route for CDP-diacylglycerol that takes place in the endoplasmic reticulum. This second route may supplement this pathway. All membrane-localized enzymes are coloured dark green in the image. First, dihydroxyacetone phosphate (or glycerone phosphate) from glycolysis is used by the cytosolic enzyme glycerol-3-phosphate dehydrogenase [NAD(+)] to synthesize sn-glycerol 3-phosphate. Second, the mitochondrial outer membrane enzyme glycerol-3-phosphate acyltransferase esterifies an acyl-group to the sn-1 position of sn-glycerol 3-phosphate to form 1-acyl-sn-glycerol 3-phosphate (lysophosphatidic acid or LPA). Third, the enzyme 1-acyl-sn-glycerol-3-phosphate acyltransferase converts LPA into phosphatidic acid (PA or 1,2-diacyl-sn-glycerol 3-phosphate) by esterifying an acyl-group to the sn-2 position of the glycerol backbone. PA is then transferred to the inner mitochondrial membrane to continue cardiolipin synthesis. Fourth, magnesium-dependent phosphatidate cytidylyltransferase catalyzes the conversion of PA into CDP-diacylglycerol. Fifth, CDP-diacylglycerol--glycerol-3-phosphate 3-phosphatidyltransferase synthesizes phosphatidylglycerophosphate (PGP). Sixth, phosphatidylglycerophosphatase and protein-tyrosine phosphatase dephosphorylates PGP to form phosphatidylglycerol (PG). Last, cardiolipin synthase catalyzes the synthesis of cardiolipin by transferring a phosphatidyl group from a second CDP-diacylglycerol to PG. It requires a divalent metal cation cofactor.

## References
PMID 16678169, PMID 21173190, PMID 22409430, PMID 16460752, PMID 24549054, PMID 7772607, PMID 14702039, PMID 17974005